One subsystem of AGORA2 Escherichia coli PCN033, a genome-scale metabolic model of Escherichia coli PCN033, version 2.01: 14 reactions and 14 genes.

- 5-amino-1-(5-phospho-D-ribosyl)imidazole + H2O -> 4-Amino-5-hydroxymethyl-2-methylpyrimidine + glycolaldehyde + 0.5 O2 + phosphate in the cytosol. 4-amino-5-hydroxymethyl-2-methylpyrimidine synthetase, encoded by PPECC33_RS22035.
- 4-Amino-5-hydroxymethyl-2-methylpyrimidine + ATP -> 4-Amino-2-methyl-5-phosphomethylpyrimidine + ADP + H+ in the cytosol. hydroxymethylpyrimidine kinase (ATP) (EC 2.7.1.49), encoded by PPECC33_RS11280.
- 4-Amino-2-methyl-5-phosphomethylpyrimidine + ATP -> 2-Methyl-4-amino-5-hydroxymethylpyrimidine diphosphate + ADP in the cytosol. phosphomethylpyrimidine kinase (EC 2.7.4.7), encoded by 1001989.3.1979_18.peg.
- 2-Methyl-4-amino-5-hydroxymethylpyrimidine diphosphate + 4-Methyl-5-(2-phosphoethyl)-thiazole + H+ -> Diphosphate + Thiamin monophosphate in the cytosol. thiamine-phosphate diphosphorylase (EC 2.5.1.3), encoded by PPECC33_RS22030.
- H2O + Thiamin monophosphate -> phosphate + Thiamin in the cytosol. Thiamin Phosphatase (EC 3.1.3.1, 3.1.3.100, 3.1.3.2), no gene assigned.
- ATP + Thiamin -> ADP + H+ + Thiamin monophosphate in the cytosol. thiamine kinase (EC 2.7.1.89), encoded by PPECC33_RS05965.
- ATP + Thiamin monophosphate -> ADP + Thiamine diphosphate in the cytosol. thiamine-phosphate kinase (EC 2.7.4.16), encoded by PPECC33_RS02340.
- 2-Methyl-4-amino-5-hydroxymethylpyrimidine diphosphate + 4-Methyl-5-[2-(phosphonooxy)ethyl]-1,3-thiazole-2-carboxylate + 2 H+ <-> CO2 + Diphosphate + Thiamin monophosphate in the cytosol. Thiamine-phosphate diphosphorylase, encoded by 1001989.3.3970_5.peg.
- 5-amino-1-(5-phospho-D-ribosyl)imidazole + H2O + NAD+ -> 4-Amino-2-methyl-5-phosphomethylpyrimidine + 2 Formate + 3 H+ + NADH in the cytosol. 4-amino-2-methyl-5-phosphomethylpyrimidine synthetase, no gene assigned.
- 5-amino-1-(5-phospho-D-ribosyl)imidazole + S-Adenosyl-L-methionine -> 4-Amino-2-methyl-5-phosphomethylpyrimidine + carbon monoxide + 5-Deoxyadenosine + Formate + 2 H+ + L-methionine in the cytosol. 4-amino-2-methyl-5-phosphomethylpyrimidine synthetase, encoded by 1001989.3.3971_16.peg.
- 4-Methyl-5-(2-hydroxyethyl)-thiazole + ATP -> 4-Methyl-5-(2-phosphoethyl)-thiazole + ADP + H+ in the cytosol. hydroxyethylthiazole kinase (EC 2.7.1.50), encoded by PPECC33_RS11285.
- Adenylyl-[ThiS protein] + S-sulfanylcysteine-[IscS protein] + NADPH <-> AMP + HS-[IscS protein] + NADP+ + Thiocarboxy-[ThiS protein] in the cytosol. tRNA uracil 4-sulfurtransferase, encoded by 1001989.3.368_21.peg.
- 1-deoxy-D-xylulose 5-phosphate + Iminoglycine + Thiocarboxy-[ThiS protein] <-> 2-[(2R,5Z)-2-Carboxy-4-methylthiazol-5(2H)-ylidene]ethyl phosphate + 2 H2O + H+ + [ThiS protein] in the cytosol. Thiazole synthase, encoded by 1001989.3.3967.peg.
- ATP + L-cysteine + 1-deoxy-D-xylulose 5-phosphate + L-tyrosine -> 4-Hydroxy-benzyl alcohol + 4-Methyl-5-(2-phosphoethyl)-thiazole + L-alanine + AMP + CO2 + H2O + H+ + Diphosphate in the cytosol. thiazole phosphate synthesis, encoded by unknown gene and PPECC33_RS22020 and PPECC33_RS22025 and unknown genes and PPECC33_RS22015.

Subsystem: Thiamine metabolism